AGORA2 Moraxella catarrhalis BC8: Vitamin B6 metabolism
Organism: Moraxella catarrhalis BC8
14 reactions and 14 genes.
Reactions are grouped by the subsystem they have in other AGORA2 strains.

1. Erythrose 4-phosphate dehydrogenase, EC 1.2.1.72
   D-Erythrose 4-phosphate + H2O + NAD+ ⇌ 4-Phospho-D-erythronate + 2 H+ + NADH  (cytoplasm)
   Genes: 857574.3.1492.peg

2. Erythronate 4-phosphate (4per) dehydrogenase, EC 1.1.1.290
   4-Phospho-D-erythronate + NAD+ ⇌ H+ + NADH + 2-Oxo-3-hydroxy-4-phosphobutanoate  (cytoplasm)
   Genes: 857574.3.114_4.peg or 857574.3.1174_3.peg

3. O-Phospho-4-hydroxy-L-threonine:2-oxoglutarate aminotransferase, EC 2.6.1.52
   L-glutamate + 2-Oxo-3-hydroxy-4-phosphobutanoate ⇌ 2-Oxoglutarate + O-Phospho-4-hydroxy-L-threonine  (cytoplasm)
   Genes: 857574.3.863.peg

4. 4-Hydroxy-L-threonine synthase, EC 4.2.3.1
   H2O + O-Phospho-4-hydroxy-L-threonine → 4-Hydroxy-L-threonine + phosphate  (cytoplasm)
   Genes: thrC or E9U_RS02045

5. NAD-dependent threonine 4-phosphate dehydrogenase, EC 1.1.1.262
   NAD+ + O-Phospho-4-hydroxy-L-threonine ⇌ 2-Amino-3-oxo-4-phosphonooxybutyrate + H+ + NADH  (cytoplasm)
   Genes: 857574.3.1038_6.peg

6. 4-hydroxythreonine-4-phosphate dehydrogenase, EC 1.1.1.262
   2-Amino-3-oxo-4-phosphonooxybutyrate + H+ → 3-Amino-2-oxopropyl phosphate + CO2  (cytoplasm)
   Genes: E9U_RS04645

7. pyridoxine 5-phosphate synthase, EC 2.6.99.2
   3-Amino-2-oxopropyl phosphate + 1-deoxy-D-xylulose 5-phosphate → 2 H2O + H+ + Pyridoxine 5-phosphate + phosphate  (cytoplasm)
   Genes: 857574.3.268.peg

8. Pyridoxine 5-Phosphate Oxidase, EC 1.4.3.5
   O2 + Pyridoxine 5-phosphate → Hydrogen peroxide + Pyridoxal 5-phosphate  (cytoplasm)
   Genes: 857574.3.1532.peg

9. pyridoxine 5-phosphate oxidase (anaerboic, EC 1.4.3.5
   NAD+ + Pyridoxine 5-phosphate → H+ + NADH + Pyridoxal 5-phosphate  (cytoplasm)

10. 4-(phosphonooxy)threonine:NAD oxidoreductase
   NAD+ + O-Phospho-4-hydroxy-L-threonine ⇌ 3-Amino-2-oxopropyl phosphate + CO2 + NADH  (cytoplasm)
   Genes: E9U_RS04645

11. Pyridoxamine Kinase, EC 2.7.1.35
   ATP + Pyridoxamine → ADP + H+ + Pyridoxamine 5-phosphate  (cytoplasm)
   Genes: E9U_RS08570 or WP_003662897.1

12. Pyridoxamine 5-Phosphate Oxidase, EC 1.4.3.5
   H2O + O2 + Pyridoxamine 5-phosphate → Hydrogen peroxide + Ammonium + Pyridoxal 5-phosphate  (cytoplasm)
   Genes: E9U_RS06830 or pdxH

13. Pyridoxal Kinase, EC 2.7.1.35
   ATP + Pyridoxal → ADP + H+ + Pyridoxal 5-phosphate  (cytoplasm)
   Genes: WP_003662897.1 or E9U_RS08570

14. Pyridoxine Kinase, EC 2.7.1.35
   ATP + Pyridoxine → ADP + H+ + Pyridoxine 5-phosphate  (cytoplasm)
   Genes: E9U_RS08570 or WP_003662897.1

Genes: thrC, E9U_RS02045, E9U_RS04645, 857574.3.1492.peg, 857574.3.863.peg, 857574.3.1532.peg, 857574.3.268.peg, 857574.3.114_4.peg, 857574.3.1174_3.peg, 857574.3.1038_6.peg, E9U_RS06830, pdxH, E9U_RS08570, WP_003662897.1